L-ornithine degradation II (Stickland reaction) in an organism or community that the file does not name
Subsystem of CC (cumbof/muODE), a genome-scale metabolic model of an organism or community that the file does not name. It holds 7 reactions and 5 genes.

reaction | equation | compartment | EC | gene rule | PMID
rxn00395_c0: L-Arginine iminohydrolase | H2O + L-Arginine → NH3 + Citrulline | cytosol | 3.5.3.6 | - | -
rxn00417_c0: glutamine racemase | L-Glutamine ⇌ D-Glutamine | cytosol | 5.1.1.10, 5.1.1.1 | CP102277_1_1368 or CP102277_1_2793 or CP102277_1_2870 or CP102277_1_321 | -
rxn00425_c0: serine racemase | L-Serine ⇌ D-Serine | cytosol | 5.1.1.10, 5.1.1.1 | CP102277_1_1368 or CP102277_1_2793 or CP102277_1_2870 or CP102277_1_321 | -
rxn00472_c0: ornithine racemase | Ornithine ⇌ D-Ornithine | cytosol | 5.1.1.10, 5.1.1.1 | CP102277_1_1368 or CP102277_1_2793 or CP102277_1_2870 or CP102277_1_321 | -
rxn00652_c0: 2-Amino-3-mercaptopropionic acid racemase | L-Cysteine ⇌ D-Cysteine | cytosol | 5.1.1.10, 5.1.1.1 | CP102277_1_1368 or CP102277_1_2793 or CP102277_1_2870 or CP102277_1_321 | -
rxn01019_c0: Carbamoyl-phosphate:L-ornithine carbamoyltransferase | Carbamoylphosphate + Ornithine → Phosphate + H+ + Citrulline | cytosol | 2.1.3.3 | CP102277_1_389 | -
rxn05955_c0: amino-acid racemase | L-Amino acid ⇌ D-Amino acid | cytosol | 5.1.1.10, 5.1.1.1 | CP102277_1_1368 or CP102277_1_2793 or CP102277_1_2870 or CP102277_1_321 | -